# Cardiolipin Biosynthesis CL(i-12:0/i-12:0/15:0/i-17:0) (SMP0375880)

Organism: Homo sapiens
Category: Metabolite Pathway / Metabolic

## Reactions among these elements
1. Dihydroxyacetone phosphate + NADH => Glycerol 3-phosphate + NAD; catalysed by Glycerol-3-phosphate dehydrogenase [NAD(+)], cytoplasmic (GPD1)
2. Isododecanoyl-CoA + Glycerol 3-phosphate => Coenzyme A + LysoPA(i-12:0/0:0); catalysed by Glycerol-3-phosphate acyltransferase (GPAM)
3. LysoPA(i-12:0/0:0) + Isododecanoyl-CoA => PA(i-12:0/i-12:0) + Coenzyme A; catalysed by 1-Acyl-sn-glycerol-3-phosphate acyltransferase epsilon (AGPAT5)
4. Cytidine triphosphate + PA(i-12:0/i-12:0) => Pyrophosphate + CDP-DG(i-12:0/i-12:0); catalysed by Phosphatidate cytidylyltransferase 2 (CDS2)
5. CDP-DG(i-12:0/i-12:0) + Glycerol 3-phosphate => PGP(i-12:0/i-12:0) + Cytidine monophosphate; catalysed by CDP-diacylglycerol--glycerol-3-phosphate 3-phosphatidyltransferase, mitochondrial (PGS1)

## Proteins
Glycerol-3-phosphate dehydrogenase [NAD(+)], cytoplasmic (GPD1, P21695); 1-Acyl-sn-glycerol-3-phosphate acyltransferase epsilon (AGPAT5, Q9NUQ2); Phosphatidate cytidylyltransferase 2 (CDS2, O95674); CDP-diacylglycerol--glycerol-3-phosphate 3-phosphatidyltransferase, mitochondrial (PGS1, Q32NB8); Phosphatidylglycerophosphatase and protein-tyrosine phosphatase 1 (PTPMT1, Q8WUK0); Cardiolipin synthase (CRLS1, Q9UJA2); Glycerol-3-phosphate acyltransferase

## Genes in the diagram
GPAM

## Metabolites
CDP-DG(i-12:0/i-12:0); Coenzyme A; Cytidine monophosphate; Cytidine triphosphate; Dihydroxyacetone phosphate; Glycerol 3-phosphate; Hydrogen Ion; Isododecanoyl-CoA; LysoPA(i-12:0/0:0); NAD; NADH; PA(i-12:0/i-12:0); PG(16:0/16:0); PGP(i-12:0/i-12:0); Phosphate; Pyrophosphate; Water

## Summary
Cardiolipin (CL) is an important component of the inner mitochondrial membrane where it constitutes about 20% of the total lipid composition. It is essential for the optimal function of numerous enzymes that are involved in mitochondrial energy metabolism (Wikipedia). Cardiolipin biosynthesis occurs mainly in the mitochondria, but there also exists an alternative synthesis route for CDP-diacylglycerol that takes place in the endoplasmic reticulum. This second route may supplement this pathway. All membrane-localized enzymes are coloured dark green in the image. First, dihydroxyacetone phosphate (or glycerone phosphate) from glycolysis is used by the cytosolic enzyme glycerol-3-phosphate dehydrogenase [NAD(+)] to synthesize sn-glycerol 3-phosphate. Second, the mitochondrial outer membrane enzyme glycerol-3-phosphate acyltransferase esterifies an acyl-group to the sn-1 position of sn-glycerol 3-phosphate to form 1-acyl-sn-glycerol 3-phosphate (lysophosphatidic acid or LPA). Third, the enzyme 1-acyl-sn-glycerol-3-phosphate acyltransferase converts LPA into phosphatidic acid (PA or 1,2-diacyl-sn-glycerol 3-phosphate) by esterifying an acyl-group to the sn-2 position of the glycerol backbone. PA is then transferred to the inner mitochondrial membrane to continue cardiolipin synthesis. Fourth, magnesium-dependent phosphatidate cytidylyltransferase catalyzes the conversion of PA into CDP-diacylglycerol. Fifth, CDP-diacylglycerol--glycerol-3-phosphate 3-phosphatidyltransferase synthesizes phosphatidylglycerophosphate (PGP). Sixth, phosphatidylglycerophosphatase and protein-tyrosine phosphatase dephosphorylates PGP to form phosphatidylglycerol (PG). Last, cardiolipin synthase catalyzes the synthesis of cardiolipin by transferring a phosphatidyl group from a second CDP-diacylglycerol to PG. It requires a divalent metal cation cofactor.

## References
PMID 16678169, PMID 21173190, PMID 22409430, PMID 18238778, PMID 16460752, PMID 24549054, PMID 7772607, PMID 14702039, PMID 17974005